Cardiolipin Biosynthesis CL(i-12:0/a-15:0/i-22:0/18:2(9Z,11Z))[rac] (SMP0363394)

Organism: Homo sapiens
Category: Metabolite Pathway / Metabolic

Summary:
Cardiolipin (CL) is an important component of the inner mitochondrial membrane where it constitutes about 20% of the total lipid composition. It is essential for the optimal function of numerous enzymes that are involved in mitochondrial energy metabolism (Wikipedia). Cardiolipin biosynthesis occurs mainly in the mitochondria, but there also exists an alternative synthesis route for CDP-diacylglycerol that takes place in the endoplasmic reticulum. This second route may supplement this pathway. All membrane-localized enzymes are coloured dark green in the image. First, dihydroxyacetone phosphate (or glycerone phosphate) from glycolysis is used by the cytosolic enzyme glycerol-3-phosphate dehydrogenase [NAD(+)] to synthesize sn-glycerol 3-phosphate. Second, the mitochondrial outer membrane enzyme glycerol-3-phosphate acyltransferase esterifies an acyl-group to the sn-1 position of sn-glycerol 3-phosphate to form 1-acyl-sn-glycerol 3-phosphate (lysophosphatidic acid or LPA). Third, the enzyme 1-acyl-sn-glycerol-3-phosphate acyltransferase converts LPA into phosphatidic acid (PA or 1,2-diacyl-sn-glycerol 3-phosphate) by esterifying an acyl-group to the sn-2 position of the glycerol backbone. PA is then transferred to the inner mitochondrial membrane to continue cardiolipin synthesis. Fourth, magnesium-dependent phosphatidate cytidylyltransferase catalyzes the conversion of PA into CDP-diacylglycerol. Fifth, CDP-diacylglycerol--glycerol-3-phosphate 3-phosphatidyltransferase synthesizes phosphatidylglycerophosphate (PGP). Sixth, phosphatidylglycerophosphatase and protein-tyrosine phosphatase dephosphorylates PGP to form phosphatidylglycerol (PG). Last, cardiolipin synthase catalyzes the synthesis of cardiolipin by transferring a phosphatidyl group from a second CDP-diacylglycerol to PG. It requires a divalent metal cation cofactor.

Reactions among these elements:
1. Dihydroxyacetone phosphate + NADH => Glycerol 3-phosphate + NAD; catalyst: Glycerol-3-phosphate dehydrogenase [NAD(+)], cytoplasmic (GPD1)
2. Isododecanoyl-CoA + Glycerol 3-phosphate => Coenzyme A + LysoPA(i-12:0/0:0); catalyst: Glycerol-3-phosphate acyltransferase (GPAM)
3. LysoPA(i-12:0/0:0) + Anteisopentadecanoyl-CoA => PA(i-12:0/a-15:0) + Coenzyme A; catalyst: 1-Acyl-sn-glycerol-3-phosphate acyltransferase epsilon (AGPAT5)
4. Cytidine triphosphate + PA(i-12:0/a-15:0) => Pyrophosphate + CDP-DG(i-12:0/a-15:0); catalyst: Phosphatidate cytidylyltransferase 2 (CDS2)
5. CDP-DG(i-12:0/a-15:0) + Glycerol 3-phosphate => PGP(i-12:0/a-15:0) + Cytidine monophosphate; catalyst: CDP-diacylglycerol--glycerol-3-phosphate 3-phosphatidyltransferase, mitochondrial (PGS1)

Proteins:
Glycerol-3-phosphate dehydrogenase [NAD(+)], cytoplasmic (GPD1, P21695); 1-Acyl-sn-glycerol-3-phosphate acyltransferase epsilon (AGPAT5, Q9NUQ2); Phosphatidate cytidylyltransferase 2 (CDS2, O95674); CDP-diacylglycerol--glycerol-3-phosphate 3-phosphatidyltransferase, mitochondrial (PGS1, Q32NB8); Phosphatidylglycerophosphatase and protein-tyrosine phosphatase 1 (PTPMT1, Q8WUK0); Cardiolipin synthase (CRLS1, Q9UJA2); Glycerol-3-phosphate acyltransferase

Genes in the diagram:
GPAM

Metabolites:
Anteisopentadecanoyl-CoA; CDP-DG(i-12:0/a-15:0); CDP-DG(i-22:0/18:2(9Z,11Z)); Coenzyme A; Cytidine monophosphate; Cytidine triphosphate; Dihydroxyacetone phosphate; Glycerol 3-phosphate; Hydrogen Ion; Isododecanoyl-CoA; LysoPA(i-12:0/0:0); NAD; NADH; PA(i-12:0/a-15:0); PG(16:0/16:0); PGP(i-12:0/a-15:0); Phosphate; Pyrophosphate; Water

References:
PMID 16678169, PMID 21173190, PMID 22409430, PMID 16460752, PMID 24549054, PMID 7772607, PMID 14702039, PMID 17974005